One subsystem of Path2Models BMID000000141751, a genome-scale metabolic model of Propionibacterium acnes (strain SK137): 1 reaction and 1 gene.
The model assigns no subsystems; reactions are grouped by the KEGG pathway of their KEGG reaction, so a group may be only a fragment of its pathway. Arrows are two-way because the pipeline did not curate directions.

1. acetyl-CoA:demethylphosphinothricin N-acetyltransferase, EC 2.3.1.-
   H(+) + CoA + N-acetyl demethylphosphinothricin <-> acetyl-CoA(4-) + demethyl-phosphinothricin  (intracellular)
   Genes: HMPREF0675_3690

Subsystem: Phosphonate and phosphinate metabolism